# One carbon pool by folate - Bacillus subtilis subsp. subtilis RO-NN-1
KEGG pathway bsr00670
Organism: Bacillus subtilis subsp. subtilis RO-NN-1 (Prokaryotes > Bacteria > Bacilli > Bacillus)
Genes are placed on KEGG's reference pathway by orthology. The organism may not use every step.
Class: Metabolism > Metabolism of cofactors and vitamins

C1-unit interconversion, prokaryotes (module M00140, partly present)
(1) Tetrahydrofolate <=> 5,10-Methylenetetrahydrofolate. 5,10-Methylenetetrahydrofolate + Glycine + H2O <=> Tetrahydrofolate + L-Serine (R00945, EC 2.1.2.1). Catalysed by glycine hydroxymethyltransferase: glyA (I33_3833).
(2) 5,10-Methylenetetrahydrofolate <=> 5,10-Methenyltetrahydrofolate. 5,10-Methylenetetrahydrofolate + NADP+ <=> 5,10-Methenyltetrahydrofolate + NADPH (R01220, EC 1.5.1.5). Catalysed by methylenetetrahydrofolate dehydrogenase (NADP+) / methenyltetrahydrofolate cyclohydrolase: I33_2511.
(3) 5,10-Methenyltetrahydrofolate <=> 10-Formyltetrahydrofolate. 5,10-Methenyltetrahydrofolate + H2O <=> 10-Formyltetrahydrofolate + H+ (R01655, EC 3.5.4.9). Catalysed by methylenetetrahydrofolate dehydrogenase (NADP+) / methenyltetrahydrofolate cyclohydrolase: I33_2511.
(4) 10-Formyltetrahydrofolate <=> Tetrahydrofolate. Reaction R00943. No gene is listed for this step.

Further reactions
- Tetrahydrofolate <=> 5,10-Methylenetetrahydrofolate. [Protein]-S8-aminomethyldihydrolipoyllysine + Tetrahydrofolate <=> Dihydrolipoylprotein + 5,10-Methylenetetrahydrofolate + Ammonia (R04125, EC 2.1.2.10). Catalysed by glycine cleavage system T protein (aminomethyltransferase): gcvT (I33_2537).
- 5,10-Methylenetetrahydrofolate <=> Dihydrofolate. dUMP + 5,10-Methylenetetrahydrofolate <=> Dihydrofolate + dTMP (R02101, EC 2.1.1.45). Catalysed by thymidylate synthase: thyA (I33_1975).
- Dihydrofolate <=> Tetrahydrofolate. Tetrahydrofolate + NAD+ <=> Dihydrofolate + NADH + H+ (R00936, EC 1.5.1.3). Catalysed by dihydrofolate reductase: I33_2239.
- Dihydrofolate <=> Tetrahydrofolate. Tetrahydrofolate + NADP+ <=> Dihydrofolate + NADPH + H+ (R00939, EC 1.5.1.3). Catalysed by dihydrofolate reductase: I33_2239.
- 5,10-Methenyltetrahydrofolate => Folinic acid. Folinic acid <=> 5,10-Methenyltetrahydrofolate + H2O (R02300, EC 2.1.2.10). Catalysed by glycine cleavage system T protein (aminomethyltransferase): gcvT.
- Folinic acid => 5,10-Methenyltetrahydrofolate. ATP + Folinic acid + H+ <=> ADP + Orthophosphate + 5,10-Methenyltetrahydrofolate (R02301, EC 6.3.3.2). Catalysed by 5-formyltetrahydrofolate cyclo-ligase: I33_2571.
- 5,10-Methenyltetrahydrofolate => Tetrahydrofolate. 5'-Phosphoribosylglycinamide + 5,10-Methenyltetrahydrofolate + H2O <=> 5'-Phosphoribosyl-N-formylglycinamide + Tetrahydrofolate (R04326, EC 2.1.2.2). Catalysed by phosphoribosylglycinamide formyltransferase 1: purN (I33_0738).
- 10-Formyltetrahydrofolate => Tetrahydrofolate. 10-Formyltetrahydrofolate + H2O <=> Formate + Tetrahydrofolate (R00944, EC 3.5.1.10). Catalysed by formyltetrahydrofolate deformylase: purU (I33_1474).
- 10-Formyltetrahydrofolate => Tetrahydrofolate. L-Methionyl-tRNA + 10-Formyltetrahydrofolate <=> Tetrahydrofolate + N-Formylmethionyl-tRNA (R03940, EC 2.1.2.9). Catalysed by methionyl-tRNA formyltransferase: fmt (I33_1760).
- 10-Formyltetrahydrofolate <=> Tetrahydrofolate. 10-Formyltetrahydrofolate + 5'-Phosphoribosylglycinamide <=> Tetrahydrofolate + 5'-Phosphoribosyl-N-formylglycinamide (R04325, EC 2.1.2.2). Catalysed by phosphoribosylglycinamide formyltransferase 1: purN.
- 10-Formyltetrahydrofolate <=> Tetrahydrofolate. 10-Formyltetrahydrofolate + 1-(5'-Phosphoribosyl)-5-amino-4-imidazolecarboxamide <=> Tetrahydrofolate + 1-(5'-Phosphoribosyl)-5-formamido-4-imidazolecarboxamide (R04560, EC 2.1.2.3). Catalysed by phosphoribosylaminoimidazolecarboxamide formyltransferase / IMP cyclohydrolase: purH (I33_0739).
- Folate => Tetrahydrofolate. Tetrahydrofolate + 2 NAD+ <=> Folate + 2 NADH + 2 H+ (R00937, EC 1.5.1.3). Catalysed by dihydrofolate reductase: I33_2239.
- Folate => Tetrahydrofolate. Tetrahydrofolate + 2 NADP+ <=> Folate + 2 NADPH + 2 H+ (R00940, EC 1.5.1.3). Catalysed by dihydrofolate reductase: I33_2239.
- Folate <=> Dihydrofolate. Dihydrofolate + NAD+ <=> Folate + NADH + H+ (R02235, EC 1.5.1.3). Catalysed by dihydrofolate reductase: I33_2239.
- Folate <=> Dihydrofolate. Dihydrofolate + NADP+ <=> Folate + NADPH + H+ (R02236, EC 1.5.1.3). Catalysed by dihydrofolate reductase: I33_2239.

Compounds on the reference map, across all species
Tetrahydrofolate; 5,10-Methylenetetrahydrofolate; 10-Formyltetrahydrofolate; Dihydrofolate; 5-Methyltetrahydrofolate; 5,10-Methenyltetrahydrofolate; Folate; 5-Formiminotetrahydrofolate; Folinic acid

Modules complete in this genome
- Tetrahydrofolate biosynthesis, GTP => THF (M00126)
- Betaine biosynthesis, choline => betaine (M00555)
- Glycine cleavage system (M00621)

Related pathways
- Folate biosynthesis
